Carbon fixation in photosynthetic organisms in Bacteroidales bacterium UBA6360
Subsystem of 1950683.0 (lanl/friendlyNets), a genome-scale metabolic model of Bacteroidales bacterium UBA6360. It holds 3 reactions and 5 genes.
The model file names no subsystems; reactions are grouped by the subsystem or pathway that their identifiers have in BiGG, VMH, KEGG or MetaCyc, so a group may be only a fragment of its pathway.

- Sedoheptulose 1,7-bisphosphate ⇌ D-Erythrose4-phosphate + Glycerone-phosphate in the cytosol. Sedoheptulose 1,7-bisphosphate D-glyceraldehyde-3-phosphate-lyase (EC 4.1.2.-, 4.1.2.13), encoded by MDA3823259.1.
- D-fructose-6-phosphate + Glyceraldehyde3-phosphate ⇌ D-Xylulose5-phosphate + D-Erythrose4-phosphate in the cytosol. D-Fructose 6-phosphate:D-glyceraldehyde-3-phosphate glycolaldehyde transferase (EC 2.2.1.1), encoded by MDA3824085.1 or MDA3821252.1 or MDA3823165.1.
- Phosphate + D-fructose-6-phosphate → H2O + Acetylphosphate + D-Erythrose4-phosphate in the cytosol. D-fructose-6-phosphate D-erythrose-4-phosphate-lyase (adding phosphate; acetyl-phosphate-forming) (EC 4.1.2.22), encoded by MDA3823457.1.